AUG15_reduced_model_CF_ZeLa_P8_Bio144 (LewisLabUCSD/iCHO3K): COA METABOLISM
Organism: an organism or community that the file does not name
19 reactions and 13 genes.

reaction | equation | compartment | EC | gene rule | PMID
r0580: N-((R)-Pantothenoyl)-L-cysteine carboxy-lyase Pantothenate and CoA biosynthesis EC:4.1.1.30 | H+ + n-[(r)-pantothenoyl]-l-cysteinate ⇌ co2 + pantetheine | cytosol | 4.1.1.30 | - | -
r0578: ATP:pantetheine 4'-phosphotransferase | atp c10h12n5o13p3 + pantetheine → H+ + adp c10h12n5o10p2 + pantetheine 4'-phosphate | cytosol | - | Pank3 or Pank2 or Pank1 or Pank4 | -
PAN4PP: phosphatase (pan4p) | h2o + pantetheine 4'-phosphate → phosphate + pantetheine | cytosol | 3.1.3.- | - | -
PNTEH: Hydrolase Class ( RXN R02973) | h2o + pantetheine → (r)-pantothenate + cysteamine | cytosol | 3.5.1.92 | Vnn1 | -
PNTK: pantothenate kinase | atp c10h12n5o13p3 + (r)-pantothenate → H+ + adp c10h12n5o10p2 + d-4'-phosphopantothenate | cytosol | 2.7.1.33 | Pank3 or Pank2 or Pank1 or Pank4 | -
PPNCL2: (R)-4-Phosphopantothenate:L-cysteine ligase EC:6.3.2.5 | l-cysteine + ctp c9h12n3o14p3 + d-4'-phosphopantothenate → H+ + diphosphate + cmp c9h12n3o8p + n-((r)-4-phosphopantothenoyl)-l-cysteine | cytosol | 6.3.2.5 | Ppcs | -
PPCDC: phosphopantothenoylcysteine decarboxylase | H+ + n-((r)-4-phosphopantothenoyl)-l-cysteine → co2 + pantetheine 4'-phosphate | cytosol | 4.1.1.36 | Ppcdc | -
PTPAT: Phosphopantetheine adenylyltransferase (EC 2.7.7.3) | atp c10h12n5o13p3 + H+ + pantetheine 4'-phosphate → diphosphate + dephospho-coa | cytosol | - | Coasy | -
DPCOAK: dephospho-CoA kinase | atp c10h12n5o13p3 + dephospho-coa → H+ + CoA + adp c10h12n5o10p2 | cytosol | 2.7.1.24 | Coasy | -
PPNCL3: phosphopantothenate-cysteine ligase | atp c10h12n5o13p3 + l-cysteine + d-4'-phosphopantothenate → amp c10h12n5o7p + H+ + diphosphate + n-((r)-4-phosphopantothenoyl)-l-cysteine | cytosol | 6.3.2, 6.3.2.5 | Ppcs | -
r0679: ATP:pantothenate 4-phosphotransferase | atp c10h12n5o13p3 + n-[(r)-pantothenoyl]-l-cysteinate → H+ + adp c10h12n5o10p2 + n-((r)-4-phosphopantothenoyl)-l-cysteine | cytosol | 2.7.1.33 | Pank3 or Pank2 or Pank1 or Pank4 | -
r0680: ATP:pantothenate 4-phosphotransferase | atp c10h12n5o13p3 + n-[(r)-pantothenoyl]-l-cysteinate → H+ + adp c10h12n5o10p2 + n-((r)-4-phosphopantothenoyl)-l-cysteine | mitochondrion | 2.7.1.33 | Pank3 or Pank2 or Pank1 or Pank4 | -
r0614: N-[(R)-4-Phosphopantothenoyl]-L-cysteine carboxy-lyase Pantothenate and CoA biosynthesis EC:4.1.1.36 | H+ + n-((r)-4-phosphopantothenoyl)-l-cysteine ⇌ co2 + pantetheine 4'-phosphate | mitochondrion | 4.1.1.36 | Ppcdc | -
r0590: ATP:pantetheine-4-phosphate adenylyltransferase Pantothenate and CoA biosynthesis EC:2.7.7.3 | H+ + atp c10h12n5o13p3 + pantetheine 4'-phosphate → diphosphate + dephospho-coa | mitochondrion | - | Coasy | -
r0033: ATP:dephospho-CoA 3-phosphotransferase Pantothenate and CoA biosynthesis EC:2.7.1.24 | atp c10h12n5o13p3 + dephospho-coa → CoA + H+ + adp c10h12n5o10p2 | mitochondrion | - | Coasy | -
LAPCOAl: Lysosomal Acid Phosphorylase (CoA) | h2o + CoA → phosphate + dephospho coenzyme a | lysosome | - | Acp2 or Acp3 or Acp6 or Acp5 | -
r0579: ATP:pantothenate 4-phosphotransferase Pantothenate and CoA biosynthesis EC:2.7.1.33 | atp c10h12n5o13p3 + pantetheine → H+ + adp c10h12n5o10p2 + pantetheine 4'-phosphate | mitochondrion | 2.7.1.33, 2.7.1.34 | Pank3 or Pank2 or Pank1 or Pank4 | -
r0368: phosphopantetheinyl transferase | CoA + apoprotein → adenosine 3',5'-bismonophosphate + acyl carrier protein | cytosol | 2.7.8.7 | Aasdhppt | -
r0366: [Acyl-carrier-protein] 4-pantetheine-phosphohydrolase Pantothenate and CoA biosynthesis EC:3.1.4.14 | h2o + acyl carrier protein → apoprotein + pantetheine 4'-phosphate | cytosol | 3.1.4.14 | - | -

Genes: Aasdhppt, Pank3, Pank2, Pank1, Pank4, Coasy, Acp2, Acp3, Acp6, Acp5, Vnn1, Ppcdc, Ppcs